One subsystem of Lactobacillus aviarius strain UMNLAv3 (Tjmoutinho/Lactobacillus), a genome-scale metabolic model of Ligilactobacillus aviarius: 6 reactions and 3 genes.
The model file names no subsystems; reactions are grouped by the subsystem or pathway that their identifiers have in BiGG, VMH, KEGG or MetaCyc, so a group may be only a fragment of its pathway.

reaction | equation | compartment | EC | gene rule | PMID
chenodeoxycholoyltaurine amidohydrolase | H2O + Taurochenodeoxycholate <-> Taurine + Chenodiol | cytosol | 3.5.1.24, 3.5.1.74 | 1606__SBML_DOT6SBML_DOT__peg_._150 or 1606__SBML_DOT6SBML_DOT__peg_._476 | -
Taurocholate amidohydrolase | H2O + Taurocholate <-> Taurine + Cholate | cytosol | 3.5.1.24 | 1606__SBML_DOT6SBML_DOT__peg_._150 or 1606__SBML_DOT6SBML_DOT__peg_._476 | -
Glycocholate amidohydrolase | H2O + Glycocholate <-> Glycine + Cholate | cytosol | 3.5.1.24 | 1606__SBML_DOT6SBML_DOT__peg_._150 or 1606__SBML_DOT6SBML_DOT__peg_._476 | -
Glycochenodeoxycholate amidohydrolase | H2O + Glycochenodeoxycholate <-> Glycine + Chenodiol | cytosol | 3.5.1.24 | 1606__SBML_DOT6SBML_DOT__peg_._150 or 1606__SBML_DOT6SBML_DOT__peg_._476 | -
3alpha,7alpha,12alpha-trihydroxy-5beta-cholanoyl-CoA:propanoyl-CoA C-acyltransferase | Propionyl-CoA + Choloyl-CoA <-> CoA + 3alpha,7alpha,12alpha-Trihydroxy-5beta-24-oxocholestanoyl-CoA | cytosol | 2.3.1.176 | 1606__SBML_DOT6SBML_DOT__peg_._1478 | -
Propanoyl-CoA:acetyl-CoA C-acyltransferase | Propionyl-CoA + Chenodeoxycholoyl-CoA <-> CoA + 3alpha,7alpha-Dihydroxy-5beta-24-oxocholestanoyl-CoA | cytosol | 2.3.1.176 | 1606__SBML_DOT6SBML_DOT__peg_._1478 | -

Subsystem: Primary bile acid biosynthesis